One subsystem of AGORA2 Escherichia coli 2726800, a genome-scale metabolic model of Escherichia coli 2726800, version 2.01: 30 reactions and 42 genes.

1. 5-dehydro-D-gluconate reductase, EC 1.1.1.69
   5-Dehydro-D-gluconate + H+ + NADPH <-> D-gluconate + NADP+  (cytosol)

2. Gluconate dehydratase, EC 4.2.1.39
   D-gluconate -> 2-Dehydro-3-deoxy-D-gluconate + H2O  (cytosol)
   Genes: WP_001273741.1

3. gluconokinase, EC 2.7.1.12
   ATP + D-gluconate -> 6-Phospho-D-gluconate + ADP + H+  (cytosol)
   Genes: (WP_000108330.1 or EC2726800_RS21145) or (EC2726800_RS21145 or WP_000108330.1)

4. 6-phosphogluconate dehydratase, EC 4.2.1.12
   6-Phospho-D-gluconate -> 2-Dehydro-3-deoxy-D-gluconate 6-phosphate + H2O  (cytosol)
   Genes: 1116122.3.2445_2.peg

5. 2-dehydro-3-deoxy-phosphogluconate aldolase, EC 4.1.2.14
   2-Dehydro-3-deoxy-D-gluconate 6-phosphate -> Glyceraldehyde 3-phosphate + Pyruvate  (cytosol)

6. 2-Deoxy-D-ribose-5-phosphate acetaldehyde-lyase, EC 4.1.2.4
   2-deoxy-D-ribose 5-phosphate(2-) <-> Acetaldehyde + Glyceraldehyde 3-phosphate  (cytosol)
   Genes: EC2726800_RS00670

7. Transaldolase, EC 2.2.1.2
   Glyceraldehyde 3-phosphate + Sedoheptulose 7-phosphate <-> D-Erythrose 4-phosphate + D-Fructose 6-phosphate  (cytosol)
   Genes: 1116122.3.170_41.peg or 1116122.3.3110_41.peg

8. Sedoheptulose 1,7-bisphosphate D-glyceraldehyde-3-phosphate-lyase, EC 4.1.2.13
   Sedoheptulose 1,7-bisphosphate <-> Dihydroxyacetone phosphate + D-Erythrose 4-phosphate  (cytosol)
   Genes: (EC2726800_RS18500 or EC2726800_RS28295) or EC2726800_RS13445 or WP_000440775.1

9. Transketolase, EC 2.2.1.1
   D-Erythrose 4-phosphate + D-xylulose 5-phosphate(2-) <-> D-Fructose 6-phosphate + Glyceraldehyde 3-phosphate  (cytosol)
   Genes: 1116122.3.3111_42.peg or 1116122.3.3730_42.peg

10. D-xylulose-5-phosphate:thiamin diphosphate glycolaldehydetransferase
   H+ + Thiamine diphosphate + D-xylulose 5-phosphate(2-) <-> alpha,beta-Dihydroxyethyl-ThDP + Glyceraldehyde 3-phosphate  (cytosol)
   Genes: WP_001506942.1

11. Transketolase, EC 2.2.1.1
   alpha-D-Ribose 5-phosphate + D-xylulose 5-phosphate(2-) <-> Glyceraldehyde 3-phosphate + Sedoheptulose 7-phosphate  (cytosol)
   Genes: 1116122.3.3111_42.peg or 1116122.3.3730_42.peg

12. ATPSedoheptulose 7-phosphate 1-phosphotransferase, EC 2.7.1.11
   ATP + Sedoheptulose 7-phosphate -> ADP + H+ + Sedoheptulose 1,7-bisphosphate  (cytosol)
   Genes: EC2726800_RS23895

13. Phosphogluconate Dehydrogenase, EC 1.1.1.351, 1.1.1.44
   6-Phospho-D-gluconate + NADP+ -> CO2 + NADPH + D-ribulose 5-phosphate(2-)  (cytosol)
   Genes: 1116122.3.2632_18.peg

14. Ribulose 5-Phosphate 3-Epimerase, EC 5.1.3.1
   D-ribulose 5-phosphate(2-) <-> D-xylulose 5-phosphate(2-)  (cytosol)
   Genes: EC2726800_RS20870 or WP_000816280.1

15. Ribose-5-Phosphate Isomerase, EC 5.3.1.6
   alpha-D-Ribose 5-phosphate <-> D-ribulose 5-phosphate(2-)  (cytosol)
   Genes: 1116122.3.4979_40.peg

16. Deoxyribokinase, EC 2.7.1.15
   ATP + 2-deoxy-D-ribose -> 2-deoxy-D-ribose 5-phosphate(2-) + ADP + H+  (cytosol)
   Genes: WP_001300603.1 or EC2726800_RS25930 or WP_000350265.1 or EC2726800_RS23025 or WP_000160872.1

17. 2-Deoxy-D-Ribose 1-Phosphate 1, 5-Phosphomutase Ec:5.4.2.7
   2-Deoxy-D-ribose 1-phosphate <-> 2-deoxy-D-ribose 5-phosphate(2-)  (cytosol)
   Genes: (WP_000090593.1 or EC2726800_RS00680 or WP_000816480.1) or EC2726800_RS25130

18. glucose 6-phosphate dehydrogenase
   D-Glucose 6-phosphate + NADP+ -> 6-phospho-D-glucono-1,5-lactone + H+ + NADPH  (cytosol)
   Genes: WP_000301727.1 or EC2726800_RS12215

19. 6-Phosphogluconolactonase, EC 3.1.1.31
   6-phospho-D-glucono-1,5-lactone + H2O -> 6-Phospho-D-gluconate + H+  (cytosol)
   Genes: 1116122.3.968_32.peg

20. Glucose dehydrogenase (ubiquinone-8 as acceptor), periplasmatic
   D-glucose [periplasm] + H2O [periplasm] + Ubiquinone-8 [cytosol] -> D-gluconate [periplasm] + H+ [periplasm] + Ubiquinol-8 [cytosol]

21. beta-D-Glucose:quinone 1-oxoreductase (menaquinone)
   beta D-glucose + Menaquinone 8 <-> Gluconolactone + Menaquinol 8  (cytosol)
   Genes: 1116122.3.290_17.peg

22. beta-D-Glucose:quinone 1-oxoreductase (ubiquinone), irreversible
   beta D-glucose + Ubiquinone-8 -> Gluconolactone + Ubiquinol-8  (cytosol)
   Genes: 1116122.3.290_17.peg

23. ATP:Sedoheptulose 1-Phosphotransferase, EC 2.7.1.3
   Sedoheptulose + ATP <-> Sedoheptulose 1-phosphate + ADP + H+  (cytosol)
   Genes: EC2726800_RS24220

24. L-idonate 5-dehydrogenase, EC 1.1.1.264
   5-Dehydro-D-gluconate + H+ + NADH <-> L-Idonate + NAD+  (cytosol)

25. Phosphopentomutase, EC 5.4.2.-, 5.4.2.2, 5.4.2.7
   alpha-D-Ribose 1-phosphate <-> alpha-D-Ribose 5-phosphate  (cytosol)
   Genes: (WP_000090593.1 or EC2726800_RS00680 or WP_000816480.1) or (EC2726800_RS08670 or WP_000775787.1) or EC2726800_RS25130

26. Phosphoribosylpyrophosphate Synthetase, EC 2.7.6.1
   ATP + alpha-D-Ribose 5-phosphate <-> AMP + H+ + 5-Phospho-alpha-D-ribose 1-diphosphate  (cytosol)
   Genes: WP_001298109.1 or EC2726800_RS08080

27. Ribokinase, EC 2.7.1.15
   ATP + D-ribose -> ADP + H+ + alpha-D-Ribose 5-phosphate  (cytosol)
   Genes: WP_000160872.1 or WP_001300603.1 or EC2726800_RS25930 or WP_000350265.1 or EC2726800_RS23025

28. D-Ribulokinase, EC 2.7.1.47
   ATP + D-ribulose -> ADP + H+ + D-ribulose 5-phosphate(2-)  (cytosol)
   Genes: (WP_000951778.1 or EC2726800_RS01125) or (EC2726800_RS13480 or WP_001195631.1)

29. L-ribulokinase (L-ribulose), EC 2.7.1.16
   ATP + L-Ribulose -> ADP + H+ + L-Ribulose 5-phosphate  (cytosol)
   Genes: EC2726800_RS01125 or WP_000951778.1

30. Xylulokinase, EC 2.7.1.17
   ATP + D-xylulose -> ADP + H+ + D-xylulose 5-phosphate(2-)  (cytosol)
   Genes: EC2726800_RS21945

Subsystem: Pentose phosphate pathway